One subsystem of Lactobacillus spicheri DSM 15429 (Tjmoutinho/Lactobacillus), a genome-scale metabolic model of Levilactobacillus spicheri DSM 15429: 3 reactions and 1 gene.
The model file names no subsystems; reactions are grouped by the subsystem or pathway that their identifiers have in BiGG, VMH, KEGG or MetaCyc, so a group may be only a fragment of its pathway.

1. Palmitate:CoA ligase (AMP-forming), EC 6.2.1.3
   ATP + CoA + Palmitate => PPi + AMP + H+ + Palmitoyl-CoA  (cytosol)
   Genes: 1423805_._4_._peg_._2492

2. FabH, EC 2.3.1.180
   CoA + CO2 + Acetoacetyl-ACP => Acetyl-CoA + Malonyl-acyl-carrierprotein-  (cytosol)

3. fatty-acyl-ACP hydrolase, EC 3.1.2.14
   ocdca + ACP => H2O + Octadecanoyl-ACP  (cytosol)

Subsystem: Fatty acid biosynthesis